One subsystem of EMBL GEMs Clostridium asparagiforme DSM 15981, a genome-scale metabolic model of Clostridium asparagiforme DSM 15981: 113 reactions and 136 genes.
The model file names no subsystems; reactions are grouped by the subsystem or pathway that their identifiers have in BiGG, VMH, KEGG or MetaCyc, so a group may be only a fragment of its pathway.

- 5-Dehydro-D-gluconate + H+ + Nicotinamide adenine dinucleotide phosphate - reduced <=> D-Gluconate + Nicotinamide adenine dinucleotide phosphate in the cytosol. 5-dehydro-D-gluconate reductase (EC 1.1.1.69), encoded by NQ535_RS08945.
- ATP + D-Gluconate => 6-Phospho-D-gluconate + ADP + H+ in the cytosol. Gluconokinase (EC 2.7.1.12), encoded by NQ535_RS06260.
- Arbutin 6-phosphate + H2O => D-Glucose 6-phosphate + Hydroquinone in the cytosol. Arbutin 6-phosphate glucohydrolase (EC 3.2.1.86), encoded by WP_007704989.1 or NQ535_RS06060 or NQ535_RS06055.
- Fructoselysine Phosphate + H2O <=> D-Glucose 6-phosphate + L-Lysine in the cytosol. Fructoselysine phosphate deglycase, encoded by NQ535_RS10105.
- D-Glucose 1-phosphate <=> D-Glucose 6-phosphate in the cytosol. Phosphoglucomutase (EC 5.4.2.5), encoded by glmM or WP_007711425.1 or NQ535_RS10070 or NQ535_RS25250 or WP_007719417.1 or gpmI.
- D-Glucose 6-phosphate + UDPglucose => H+ + Alpha,alpha'-Trehalose 6-phosphate + UDP in the cytosol. Alpha,alpha-trehalose-phosphate synthase (UDP-forming) (EC 2.4.1.15), no gene assigned.
- H2O + Alpha,alpha'-Trehalose 6-phosphate => D-Glucose 6-phosphate + D-Glucose in the cytosol. Trehalose-6-phosphate hydrolase (EC 3.2.1.93), encoded by treC.
- N-acetylmuramate 6-phosphate + H2O => N-Acetyl-D-glucosamine 6-phosphate + D-Lactate in the cytosol. N-acetylmuramate 6-phosphate hydrolase (EC 4.2.1.126), encoded by murQ.
- N-Acetyl-D-glucosamine 6-phosphate + H2O => Acetate + D-Glucosamine 6-phosphate in the cytosol. N-acetylglucosamine-6-phosphate deacetylase (EC 3.5.1.25), encoded by nagA or nagA or NQ535_RS05700.
- D-Glucosamine 6-phosphate + H2O => D-Fructose 6-phosphate + Ammonium in the cytosol. Glucosamine-6-phosphate deaminase (EC 3.5.99.6), encoded by nagB or NQ535_RS23605 or NQ535_RS23600.
- D-Fructose 6-phosphate + H2O => D-Fructose + Phosphate in the cytosol. D-fructose 6-phosphate phosphatase, encoded by NQ535_RS21010.
- ATP + D-Fructose => ADP + D-Fructose 6-phosphate + H+ in the cytosol. Hexokinase (D-fructose:ATP) (EC 2.7.1.4), encoded by NQ535_RS14870.
- D-Mannitol 1-phosphate + Nicotinamide adenine dinucleotide <=> D-Fructose 6-phosphate + H+ + Nicotinamide adenine dinucleotide - reduced in the cytosol. Mannitol-1-phosphate 5-dehydrogenase (EC 1.1.1.17), encoded by NQ535_RS10415.
- D-Mannose 6-phosphate <=> D-Fructose 6-phosphate in the cytosol. Mannose-6-phosphate isomerase (EC 5.3.1.8), encoded by NQ535_RS11210 or NQ535_RS09580 or NQ535_RS08655 or NQ535_RS08645 or NQ535_RS04230.
- N-Acetyl-D-mannosamine 6-phosphate <=> N-Acetyl-D-glucosamine 6-phosphate in the cytosol. N-acetylmannosamine 6-phosphate epimerase (EC 5.1.3.9), encoded by NQ535_RS25190.
- N-Acetylneuraminate => N-Acetyl-D-mannosamine + Pyruvate in the cytosol. N-Acetylneuraminate lyase (EC 4.1.3.3), encoded by WP_007716769.1 or NQ535_RS06740.
- N-Acetyl-D-mannosamine + ATP => N-Acetyl-D-mannosamine 6-phosphate + ADP + H+ in the cytosol. N-acetyl-D-mannosamine kinase (EC 2.7.1.60), encoded by hprK.
- 2-Dehydro-3-deoxy-D-galactonate 6-phosphate <=> Glyceraldehyde 3-phosphate + Pyruvate in the cytosol. 2-dehydro-3-deoxy-6-phosphogalactonate aldolase (EC 4.1.2.55), encoded by NQ535_RS25905.
- D-Tagatose 1,6-biphosphate <=> Dihydroxyacetone phosphate + Glyceraldehyde 3-phosphate in the cytosol. Tagatose-bisphosphate aldolase (EC 4.1.2.40), no gene assigned.
- Glycerol 3-phosphate + Nicotinamide adenine dinucleotide phosphate <=> Dihydroxyacetone phosphate + H+ + Nicotinamide adenine dinucleotide phosphate - reduced in the cytosol. Glycerol-3-phosphate dehydrogenase (NADP) (EC 1.1.1.94), encoded by NQ535_RS14695.
- Methylisocitrate <=> Pyruvate + Succinate in the cytosol. Methylisocitrate lyase (EC 4.1.3.30), encoded by NQ535_RS01965 or NQ535_RS09980.
- Adenosine + H2O => Adenine + D-Ribose in the cytosol. Adenosine hydrolase (EC 3.2.2.8), encoded by NQ535_RS07125.
- ATP + D-Ribose => ADP + H+ + Alpha-D-Ribose 5-phosphate in the cytosol. Ribokinase (EC 2.7.1.15), encoded by NQ535_RS00735 or rbsK or NQ535_RS06225 or NQ535_RS05415 or rbsK or WP_083790388.1.
- Alpha-D-Ribose 1-phosphate <=> Alpha-D-Ribose 5-phosphate in the cytosol. Phosphopentomutase (EC 5.4.2, 5.4.2.2, 5.4.2.7), encoded by NQ535_RS25250 or NQ535_RS07755.
- H2O + Alpha-D-Ribose 5-phosphate => Phosphate + D-Ribose in the cytosol. Ribose 5-phosphate phosphatase, encoded by NQ535_RS21010.
- Methanol + Nicotinamide adenine dinucleotide <=> Formaldehyde + H+ + Nicotinamide adenine dinucleotide - reduced in the cytosol. Alcohol dehydrogenase (methanol) (EC 1.1.1.244), encoded by NQ535_RS08555.
- D-Glyceraldehyde + H+ + Nicotinamide adenine dinucleotide - reduced <=> Glycerol + Nicotinamide adenine dinucleotide in the cytosol. Alcohol dehydrogenase (glycerol) (EC 1.1.1.72), encoded by NQ535_RS08555.
- ATP + Glycerol => ADP + Glycerol 3-phosphate + H+ in the cytosol. Glycerol kinase (EC 2.7.1.30), encoded by glpK.
- Glycerol 3-phosphate + H2O => Glycerol + Phosphate in the cytosol. Glycerol-3-phosphatase (EC 3.1.3.21), encoded by NQ535_RS21010.
- Nicotinamide adenine dinucleotide + Butanol <=> Butanal + H+ + Nicotinamide adenine dinucleotide - reduced in the cytosol. Alcohol dehydrogenase (butanol) (EC 1.1.1, 1.1.1.-), encoded by NQ535_RS08555 or adhE.
- Allantoate + 2 H+ + 2 H2O => CO2 + 2 Ammonium + (-)-Ureidoglycolate in the cytosol. Allantoate amidohydrolase (EC 3.5.3.9), no gene assigned.
- D-Altronate => 2-Dehydro-3-deoxy-D-gluconate + H2O in the cytosol. Altronate hydrolase (EC 4.2.1.7), encoded by NQ535_RS20760 or WP_007717442.1.
- 2-Dehydro-3-deoxy-D-gluconate + ATP => 2-Dehydro-3-deoxy-D-gluconate 6-phosphate + ADP + H+ in the cytosol. 2-dehydro-3-deoxygluconokinase (EC 2.7.1.45), encoded by NQ535_RS22170 or NQ535_RS17505.
- D Arabinose <=> D-Ribulose in the cytosol. L-fucose isomerase (EC 5.3.1.3), encoded by WP_007711643.1.
- L-Arabinose <=> L-Ribulose in the cytosol. L-arabinose isomerase (EC 5.3.1.4), encoded by araA.
- ATP + L-Ribulose => ADP + H+ + L-Ribulose 5-phosphate in the cytosol. L-ribulokinase (L-ribulose) (EC 2.7.1.16), encoded by WP_007714462.1.
- L-Ribulose 5-phosphate <=> D-Xylulose 5-phosphate in the cytosol. L-ribulose-phosphate 4-epimerase (EC 5.1.3.4), encoded by NQ535_RS14620 or NQ535_RS06275 or NQ535_RS00155.
- L-Arginine + H2O => L-Citrulline + Ammonium in the cytosol. Arginine deiminase (EC 3.5.3.6), encoded by arcA or NQ535_RS02680.
- H2O + 6pgg c => D-Glucose 6-phosphate + D-Glucose in the cytosol. 6-phospho-beta-glucosidase, encoded by WP_007704989.1 or NQ535_RS06060.
- H2O + Cyclic diguanosine monophosphate => H+ + 5-Phosphoguanylyl(3->5)guanosine in the cytosol. 3,5-cyclic-nucleotide phosphodiesterase, encoded by WP_007707016.1 or NQ535_RS20630 or WP_007711785.1 or WP_007718482.1 or WP_083790356.1.
- Cytidine + H2O => Cytosine + D-Ribose in the cytosol. Cytidine hydrolase (EC 3.2.2.8), encoded by WP_007714293.1 or NQ535_RS07125.
- Diacetylchitobiose-6-phosphate + H2O => N-Acetyl-D-glucosamine + N-Acetyl-D-glucosamine 6-phosphate in the cytosol. Diacetylchitobiose-6-phosphate hydrolase, encoded by WP_007704989.1.
- Dihydroxyacetone + Phosphoenolpyruvate => Dihydroxyacetone phosphate + Pyruvate in the cytosol. Dihydroxyacetone phosphotransferase (EC 2.7.1.121), encoded by (NQ535_RS03385 and NQ535_RS13065 and dhaM and dhaK and NQ535_RS10435) or (NQ535_RS13065 and dhaM and dhaK and NQ535_RS10435 and NQ535_RS04930).
- ATP + Deoxyribose => 2-Deoxy-D-ribose 5-phosphate + ADP + H+ in the cytosol. Deoxyribokinase (EC 2.7.1.15), encoded by NQ535_RS00735 or NQ535_RS06225 or rbsK.
- 2-Deoxy-D-ribose 5-phosphate => Acetaldehyde + Glyceraldehyde 3-phosphate in the cytosol. Deoxyribose-phosphate aldolase (EC 4.1.2.4), encoded by deoC.
- 2-Deoxy-D-ribose 1-phosphate <=> 2-Deoxy-D-ribose 5-phosphate in the cytosol. Phosphopentomutase 2 (deoxyribose) (EC 5.4.2.7), encoded by NQ535_RS07755.
- H2O + Sucrose 6-phosphate => D-Fructose + D-Glucose 6-phosphate in the cytosol. Beta-fructofuranosidase (EC 3.2.1.26), encoded by NQ535_RS14015 or WP_007713552.1.
- Formyl-CoA + Oxalate <=> Formate + Oxalyl-CoA in the cytosol. Formyl-CoA Transferase (EC 2.8.3.16), encoded by NQ535_RS05180 or WP_083790270.1.
- ATP + D-Fructose 1-phosphate => ADP + D-Fructose 1,6-bisphosphate + H+ in the cytosol. Fructose-1-phosphate kinase (EC 2.7.1.56), encoded by pfkB.
- Psicoselysine <=> Fructoselysine in the cytosol. Fructoselysine 3-epimerase, encoded by frlC.
- ATP + Fructoselysine => ADP + Fructoselysine Phosphate + H+ in the cytosol. Fructoselysine Kinase, encoded by frlD.
- Glycerol 2-phosphate + H2O => Glycerol + Phosphate in the cytosol. Glycerol-2-phosphate phosphatase (EC 3.1.3.19), encoded by NQ535_RS25245.
- D-Galactarate => 5-Dehydro-4-deoxy-D-glucarate + H2O in the cytosol. Galactarate dehydratase (EC 4.2.1.42), encoded by NQ535_RS28160 or NQ535_RS20715.
- 5-Dehydro-4-deoxy-D-glucarate => 2-Hydroxy-3-oxopropanoate + Pyruvate in the cytosol. 5-dehydro-4-deoxyglucarate aldolase (EC 4.1.2.20), no gene assigned.
- Hydroxypyruvate <=> 2-Hydroxy-3-oxopropanoate in the cytosol. Hydroxypyruvate isomerase (EC 5.3.1.22), encoded by NQ535_RS17235.
- 2-Hydroxy-3-oxopropanoate + H+ + Nicotinamide adenine dinucleotide - reduced <=> (R)-Glycerate + Nicotinamide adenine dinucleotide in the cytosol. Tartronate semialdehyde reductase (EC 1.1.1.60), encoded by garR.
- L-Galactonate + Nicotinamide adenine dinucleotide => H+ + Nicotinamide adenine dinucleotide - reduced + D-Tagaturonate in the cytosol. L-galactonate oxidoreductase (EC 1.1.1.), encoded by NQ535_RS20740.
- D-Galacturonate <=> D-Tagaturonate in the cytosol. Glucuronate isomerase (D-galacturonate) (EC 5.3.1.12), encoded by uxaC.
- D-Altronate + Nicotinamide adenine dinucleotide <=> H+ + Nicotinamide adenine dinucleotide - reduced + D-Tagaturonate in the cytosol. Tagaturonate reductase (EC 1.1.1.58), encoded by NQ535_RS20745.
- D-Galactonate => 2-Dehydro-3-deoxy-D-galactonate + H2O in the cytosol. Galactonate dehydratase (EC 4.2.1.6), encoded by dgoD or dgoD or NQ535_RS25905.
- 2-Dehydro-3-deoxy-D-galactonate + ATP => 2-Dehydro-3-deoxy-D-galactonate 6-phosphate + ADP + H+ in the cytosol. 2-dehydro-3-deoxygalactonokinase (EC 2.7.1.58), encoded by NQ535_RS25895.
- H2O + Melibiose => D-Galactose + D-Glucose in the cytosol. A-galactosidase (melibiose) (EC 3.2.1.22), encoded by NQ535_RS00165 or NQ535_RS26995.
- ATP + D-Galactose <=> ADP + Alpha-D-Galactose 1-phosphate + H+ in the cytosol. Galactokinase (EC 2.7.1.6), encoded by NQ535_RS19745.
- D-Glucarate => 5-Dehydro-4-deoxy-D-glucarate + H2O in the cytosol. Glucarate dehydratase (EC 4.2.1.40), encoded by NQ535_RS19905 or NQ535_RS17580.
- Galactitol 1-phosphate + Nicotinamide adenine dinucleotide <=> H+ + Nicotinamide adenine dinucleotide - reduced + D-Tagatose 6-phosphate in the cytosol. Galactitol-1-phosphate dehydrogenase (EC 1.1.1.251, 1.1.1.), encoded by NQ535_RS02045.
- ATP + D-Tagatose 6-phosphate => ADP + H+ + D-Tagatose 1,6-biphosphate in the cytosol. Phosphofructokinase (EC 2.7.1.56), encoded by pfkA or NQ535_RS08935 or NQ535_RS27460.
- D-Glucuronate <=> D-Fructuronate in the cytosol. Glucuronate isomerase (D-glucuronate) (EC 5.3.1.12), encoded by uxaC.
- D-Mannonate + Nicotinamide adenine dinucleotide <=> D-Fructuronate + H+ + Nicotinamide adenine dinucleotide - reduced in the cytosol. Mannonate oxidoreductase (EC 1.1.1.57), encoded by NQ535_RS02015.
- H+ + Hydroxypyruvate + Nicotinamide adenine dinucleotide - reduced => (R)-Glycerate + Nicotinamide adenine dinucleotide in the cytosol. Hydroxypyruvate reductase (NADH) (EC 1.1.1.81), encoded by NQ535_RS21440 or NQ535_RS20750 or NQ535_RS22625.
- Myo-Inositol + Nicotinamide adenine dinucleotide phosphate <=> H+ + Nicotinamide adenine dinucleotide phosphate - reduced + 2-Inosose in the cytosol. Ketoinositol reductase, encoded by NQ535_RS09290.
- H2O + Lactose => D-Galactose + D-Glucose in the cytosol. B-galactosidase (EC 3.2.1.23), encoded by WP_007713465.1 or NQ535_RS01450.
- H2O + Lactose => D-Galactose + D-Glucose in the periplasm. B-galactosidase (EC 3.2.1.23), encoded by NQ535_RS08800.
- H2O + L-Lactaldehyde + Nicotinamide adenine dinucleotide => 2 H+ + L-Lactate + Nicotinamide adenine dinucleotide - reduced in the cytosol. Lactaldehyde dehydrogenase (EC 1.2.1.22), encoded by adhE.
- H+ + L-Lactaldehyde + Nicotinamide adenine dinucleotide - reduced <=> (S)-Propane-1,2-diol + Nicotinamide adenine dinucleotide in the cytosol. Lacaldehyde reductase (S-propane-1,2-diol forming) (EC 1.1.1.77), encoded by WP_007715156.1 or NQ535_RS11970.
- D-Malate + Nicotinamide adenine dinucleotide => CO2 + Nicotinamide adenine dinucleotide - reduced + Pyruvate in the cytosol. Malate decarboxylating oxidoreductase (decarboxylating) (EC 1.1.1.83), encoded by NQ535_RS07885.
- H2O + 2(alpha-D-Mannosyl-6-phosphate)-D-glycerate => (R)-Glycerate + D-Mannose 6-phosphate in the cytosol. 2-O-alpha-mannosyl-6-phosphate-D-glycerate hydrolase (EC 3.2.1.170), encoded by NQ535_RS22545.
- D-Mannose 1-phosphate <=> D-Mannose 6-phosphate in the cytosol. Phosphomannomutase (EC 5.4.2.8), encoded by NQ535_RS04230 or NQ535_RS25250 or WP_007719880.1.
- H+ + (S)-Methylmalonyl-CoA => CO2 + Propanoyl-CoA in the cytosol. Methylmalonyl-CoA decarboxylase (EC 4.1.1.9), no gene assigned.
- H2O + Oxaloacetate + Propanoyl-CoA => 2-Methylcitrate + Coenzyme A + H+ in the cytosol. 2-methylcitrate synthase (EC 2.3.3.5), no gene assigned.
- 2-Methylcitrate => Cis-2-Methylaconitate + H2O in the cytosol. 2-methylcitrate dehydratase (EC 4.2.1.79), encoded by NQ535_RS03065 or NQ535_RS28185.
- Cis-2-Methylaconitate + H2O <=> Methylisocitrate in the cytosol. 2-methylisocitrate dehydratase (EC 4.2.1.99), encoded by NQ535_RS17305.
- Phosphate + Propanoyl-CoA => Coenzyme A + Propanoyl phosphate in the cytosol. Phosphate acetyltransferase (EC 2.3.1.8), no gene assigned.
- ADP + Propanoyl phosphate <=> ATP + Propionate (n-C3:0) in the cytosol. Propionate kinase (EC 2.7.2.15), encoded by WP_007711108.1.
- ATP + Coenzyme A + Propionate (n-C3:0) => ADP + Phosphate + Propanoyl-CoA in the cytosol. Acetate-CoA ligase (ADP-forming) (EC 6.2.1.13), no gene assigned.
- D-Mannonate => 2-Dehydro-3-deoxy-D-gluconate + H2O in the cytosol. D-mannonate hydrolyase (EC 4.2.1.8), encoded by uxuA.
- Trehalose <=> Maltose in the cytosol. Maltose trehalose isomerase (EC 5.4.99.16), no gene assigned.
- Maltose + Maltotriose => D-Glucose + Maltotetraose in the cytosol. Amylomaltase (maltotriose) (EC 2.4.1.25), encoded by malQ.
- Maltose + Maltotetraose => D-Glucose + Maltopentaose in the cytosol. Amylomaltase (maltotetraose) (EC 2.4.1.25), encoded by malQ.
- Maltose + Maltopentaose => D-Glucose + Maltohexaose in the cytosol. Amylomaltase (maltopentaose) (EC 2.4.1.25), encoded by malQ.
- Maltose + Maltohexaose => D-Glucose + Maltoheptaose in the cytosol. Amylomaltase (maltohexaose) (EC 2.4.1.25), encoded by malQ.
- H2O + Maltoheptaose => D-Glucose + Maltohexaose in the cytosol. Maltodextrin glucosidase (maltoheptaose) (EC 3.2.1.20), encoded by NQ535_RS01050 or NQ535_RS26995.
- H2O + Maltohexaose => D-Glucose + Maltopentaose in the cytosol. Maltodextrin glucosidase (maltohexaose) (EC 3.2.1.20), encoded by NQ535_RS01050 or NQ535_RS26995.
- H2O + Maltopentaose => D-Glucose + Maltotetraose in the cytosol. Maltodextrin glucosidase (maltopentaose) (EC 3.2.1.74), encoded by NQ535_RS01050 or NQ535_RS26995.
- H2O + Maltotetraose => D-Glucose + Maltotriose in the cytosol. Maltodextrin glucosidase (maltotetraose), encoded by NQ535_RS01050 or NQ535_RS26995.
- H2O + Maltotriose => D-Glucose + Maltose in the cytosol. Maltodextrin glucosidase (maltotriose) (EC 3.2.1.20), encoded by NQ535_RS01050 or NQ535_RS26995.
- Maltopentaose + Phosphate <=> D-Glucose 1-phosphate + Maltotetraose in the cytosol. Maltodextrin phosphorylase (maltopentaose) (EC 2.4.1.1), encoded by NQ535_RS04790.
- Maltohexaose + Phosphate <=> D-Glucose 1-phosphate + Maltopentaose in the cytosol. Maltodextrin phosphorylase (maltohexaose) (EC 2.4.1.1), encoded by NQ535_RS04790.
- Maltoheptaose + Phosphate <=> D-Glucose 1-phosphate + Maltohexaose in the cytosol. Maltodextrin phosphorylase (maltoheptaose) (EC 2.4.1.1), encoded by NQ535_RS04790.
- 2-Oxobutanoate + Coenzyme A => Formate + Propanoyl-CoA in the cytosol. 2-Oxobutanoate formate lyase (EC 2.3.1.54), encoded by (pflA and pflB) or (NQ535_RS19370 and NQ535_RS19365) or (cutD and WP_007715242.1).
- H2O + 2-Oxopent-4-enoate => 4-Hydroxy-2-oxopentanoate in the cytosol. 2-oxopent-4-enoate hydratase (EC 4.2.1.80), no gene assigned.
- 4-Hydroxy-2-oxopentanoate => Acetaldehyde + Pyruvate in the cytosol. 4-hydroxy-2-oxopentanoate aldolase (EC 4.1.3.39), encoded by NQ535_RS24795.
- ATP + Coenzyme A + Phenylacetic acid => AMP + Phenylacetyl-CoA + Diphosphate in the cytosol. Phenylacetate-CoA ligase (EC 6.2.1.30), encoded by NQ535_RS02920 or NQ535_RS06320.
- 2-Phosphoglycolate + H2O => Glycolate + Phosphate in the cytosol. Phosphoglycolate phosphatase (EC 3.1.3.18), encoded by NQ535_RS10810 or NQ535_RS10070 or NQ535_RS09385.
- H2O + Sucrose => D-Fructose + D-Glucose in the cytosol. Sucrose hydrolyzing enzyme (EC 3.2.1.48), encoded by NQ535_RS14015 or WP_007713552.1.
- H2O + Trehalose => 2 D-Glucose in the periplasm. Alpha,alpha-trehalase (periplasm) (EC 3.2.1.28), no gene assigned.
- H2O + UDP-N-acetyl-D-glucosamine => N-Acetyl-D-glucosamine 1-phosphate + 2 H+ + UMP in the periplasm. UDP-N-acetyl-D-glucosamine pyrophosphohydrolase (periplasm) (EC 3.6.1.45), encoded by NQ535_RS00020.
- N-Acetyl-D-glucosamine 1-phosphate + H2O => N-Acetyl-D-glucosamine + Phosphate in the periplasm. N-acetyl-D-glucosamine 1-phosphatase (periplasm) (EC 3.1.3.10), no gene assigned.
- UDPglucose <=> UDPgalactose in the cytosol. UDPglucose 4-epimerase (EC 5.1.3.2), encoded by galE or NQ535_RS26855.
- H2O + Uridine => D-Ribose + Uracil in the cytosol. Uridine hydrolase (EC 3.2.2.3), encoded by WP_007714293.1 or NQ535_RS07125.
- D-Xylose <=> D-Xylulose in the cytosol. Xylose isomerase (EC 5.3.1.5), no gene assigned.
- ATP + D-Xylulose => ADP + H+ + D-Xylulose 5-phosphate in the cytosol. Xylulokinase (EC 2.7.1.17), encoded by NQ535_RS06260 or WP_007718187.1.
- ATP + L-Xylulose => ADP + H+ + L-Xylulose 5-phosphate in the cytosol. L-xylulokinase (EC 2.7.1.53), encoded by WP_007712155.1 or WP_083790349.1.
- L-Xylulose 5-phosphate => L-Ribulose 5-phosphate in the cytosol. L-xylulose 5-phosphate 3-epimerase (EC 5.1.3.22), encoded by NQ535_RS00150 or NQ535_RS06280 or NQ535_RS00155.

Genes: NQ535_RS08945, WP_007704989.1, NQ535_RS06060, NQ535_RS06055, murQ, WP_007716769.1, NQ535_RS06740, NQ535_RS07125, nagA, NQ535_RS05700, NQ535_RS08555, adhE, NQ535_RS20760, WP_007717442.1, malQ, NQ535_RS25190, hprK, WP_007711643.1, araA, arcA, NQ535_RS02680, WP_007707016.1, NQ535_RS20630, WP_007711785.1, WP_007718482.1, WP_083790356.1, WP_007714293.1, NQ535_RS25895, NQ535_RS22170, NQ535_RS17505, NQ535_RS25905, NQ535_RS03385, NQ535_RS13065, dhaM, dhaK, NQ535_RS10435, NQ535_RS04930, NQ535_RS00735, NQ535_RS06225, rbsK, deoC, NQ535_RS21010, NQ535_RS14015, WP_007713552.1, NQ535_RS05180, WP_083790270.1, pfkB, NQ535_RS10105, frlC, frlD, NQ535_RS25245, NQ535_RS14695, nagB, NQ535_RS23605, NQ535_RS23600, NQ535_RS28160, NQ535_RS20715, NQ535_RS20740, dgoD, NQ535_RS19745, NQ535_RS00165, NQ535_RS26995, NQ535_RS19905, NQ535_RS17580, NQ535_RS02045, glpK, NQ535_RS06260, uxaC, NQ535_RS14870, NQ535_RS24795, NQ535_RS17235, NQ535_RS21440, NQ535_RS20750, NQ535_RS22625, NQ535_RS09290, WP_007713465.1, NQ535_RS01450, NQ535_RS08800, WP_007715156.1, NQ535_RS11970, NQ535_RS10415, NQ535_RS07885, NQ535_RS11210, NQ535_RS09580, NQ535_RS08655, NQ535_RS08645, NQ535_RS04230, NQ535_RS02015, NQ535_RS22545, NQ535_RS03065, NQ535_RS28185, NQ535_RS01965, NQ535_RS09980, NQ535_RS17305, NQ535_RS01050, NQ535_RS04790, uxuA, pflA, pflB, NQ535_RS19370, NQ535_RS19365, cutD, WP_007715242.1, NQ535_RS02920, NQ535_RS06320, pfkA, NQ535_RS08935, NQ535_RS27460, NQ535_RS10810, NQ535_RS10070, NQ535_RS09385, glmM, WP_007711425.1, NQ535_RS25250, WP_007719417.1, gpmI, WP_007719880.1, WP_007711108.1, NQ535_RS07755, NQ535_RS05415, WP_083790388.1, WP_007714462.1, NQ535_RS14620, NQ535_RS06275, NQ535_RS00155, NQ535_RS20745, treC, garR, NQ535_RS00020, galE, NQ535_RS26855, NQ535_RS00150, NQ535_RS06280, WP_007718187.1, WP_007712155.1, WP_083790349.1

Subsystem: Alternate Carbon Metabolism